One subsystem of Mergem of draft translated to metanetx (mergem v1.1.0) (natJimenez/eukaryo_methods), a genome-scale metabolic model of an organism or community that the file does not name: 6 reactions and 13 genes.
The model file names no subsystems; reactions are grouped by the subsystem or pathway that their identifiers have in BiGG, VMH, KEGG or MetaCyc, so a group may be only a fragment of its pathway.

reaction | equation | compartment | EC | gene rule | PMID
fructose-bisphosphate aldolase | β-D-fructose 1,6-bisphosphate ⇌ D-glyceraldehyde 3-phosphate + glycerone phosphate | cytosol | - | gp_EGW__ONE____FIVE____TWO____THREE____ZERO______FOUR____SIX______ONE__ or gp_EGW__ZERO____ONE____FIVE____NINE____SEVEN______FOUR____SIX______ONE__ or gp_EGW__ONE____ONE____SEVEN____TWO____FIVE______FOUR____SIX______ONE__ or gp_EGV__NINE____NINE____FOUR____TWO____EIGHT______FOUR____SIX______ONE__ or gp_EGW__ZERO____NINE____EIGHT____SIX____SEVEN______FOUR____SIX______ONE__ | -
transketolase | D-glyceraldehyde 3-phosphate + D-sedoheptulose 7-phosphate ⇌ D-ribose 5-phosphate + D-xylulose 5-phosphate | cytosol | - | gp_EGW__ZERO____ZERO____SEVEN____ZERO____SIX______FOUR____SIX______ONE__ or gp_EGV__NINE____TWO____ZERO____SEVEN____SIX______FOUR____SIX______ONE__ or gp_EGV__NINE____THREE____SEVEN____NINE____FIVE______FOUR____SIX______ONE__ | -
transketolase | D-erythrose 4-phosphate + D-xylulose 5-phosphate ⇌ β-D-fructofuranose 6-phosphate + D-glyceraldehyde 3-phosphate | cytosol | - | gp_EGW__ZERO____ZERO____SEVEN____ZERO____SIX______FOUR____SIX______ONE__ or gp_EGV__NINE____TWO____ZERO____SEVEN____SIX______FOUR____SIX______ONE__ or gp_EGV__NINE____THREE____SEVEN____NINE____FIVE______FOUR____SIX______ONE__ | -
transaldolase | D-sedoheptulose 7-phosphate + D-glyceraldehyde 3-phosphate ⇌ β-D-fructofuranose 6-phosphate + D-erythrose 4-phosphate | cytosol | - | gp_EGW__ZERO____FIVE____FIVE____FOUR____THREE______FOUR____SIX______ONE__ or gp_EGW__ONE____TWO____EIGHT____EIGHT____TWO______FOUR____SIX______ONE__ | -
ribulose-phosphate 3-epimerase | D-ribulose 5-phosphate ⇌ D-xylulose 5-phosphate | cytosol | - | gp_EGV__NINE____ONE____NINE____FOUR____FOUR______FOUR____SIX______ONE__ | -
ribose-5-phosphate isomerase A | D-ribose 5-phosphate ⇌ D-ribulose 5-phosphate | cytosol | - | gp_EGW__ONE____TWO____ZERO____ZERO____ONE______FOUR____SIX______ONE__ or gp_EGW__ZERO____THREE____SIX____FIVE____SEVEN______FOUR____SIX______ONE__ | -

Genes: gp_EGW__ZERO____ZERO____SEVEN____ZERO____SIX______FOUR____SIX______ONE__, gp_EGV__NINE____TWO____ZERO____SEVEN____SIX______FOUR____SIX______ONE__, gp_EGV__NINE____THREE____SEVEN____NINE____FIVE______FOUR____SIX______ONE__, gp_EGW__ONE____FIVE____TWO____THREE____ZERO______FOUR____SIX______ONE__, gp_EGW__ZERO____ONE____FIVE____NINE____SEVEN______FOUR____SIX______ONE__, gp_EGW__ONE____ONE____SEVEN____TWO____FIVE______FOUR____SIX______ONE__, gp_EGV__NINE____NINE____FOUR____TWO____EIGHT______FOUR____SIX______ONE__, gp_EGW__ZERO____NINE____EIGHT____SIX____SEVEN______FOUR____SIX______ONE__, gp_EGW__ONE____TWO____ZERO____ZERO____ONE______FOUR____SIX______ONE__, gp_EGW__ZERO____THREE____SIX____FIVE____SEVEN______FOUR____SIX______ONE__, gp_EGV__NINE____ONE____NINE____FOUR____FOUR______FOUR____SIX______ONE__, gp_EGW__ZERO____FIVE____FIVE____FOUR____THREE______FOUR____SIX______ONE__, gp_EGW__ONE____TWO____EIGHT____EIGHT____TWO______FOUR____SIX______ONE__

Subsystem: formaldehyde assimilation II (assimilatory RuMP Cycle)